SRR9220747.asm1 (Gibbons-Lab/2021_microbiome_course_data): Exchange and demand reactions
Organism: an organism or community that the file does not name
250 reactions.

Boundary reactions, cytosol, leaves the system: 2-Octaprenyl-6-hydroxyphenol; P-Cresol; Aminoacetaldehyde; Lipoate (protein bound).
Boundary reactions, extracellular space, both ways: (R)-Propane-1,2-diol; (S)-Propane-1,2-diol; 1,4-alpha-D-glucan; 2,5-diketo-D-gluconate; 2-Dehydro-3-deoxy-D-gluconate; 2-Dehydro-D-gluconate; 2 Hydroxymethyl phenol; N 2 methyl 3 5 dinitrophenyl 4 methyl 3 5 dinitroaniline; 2 methylpropanoic acid; 2-Phosphoglycolate; 3,4-Dihydroxybenzoate; N N bis 3 5 dinitrotolyl amine; 3 AMP; 3 CMP; Guanosine 3 phosphate; 3 methylbutanoic acid; 3-Oxoadipate; 3 UMP; 4-Aminobutanoate; 4-Amino-5-hydroxymethyl-2-methylpyrimidine; 4-Hydroxy-benzyl alcohol; 4-Hydroxybenzoate; Trans 4 Hydroxy L proline; 4 Oxopentanoate; 5-Dehydro-D-gluconate; 5'-deoxyribose; L-alanine-L-glutamate; Alpha L Arabinan; L-Cysteate; 3 Hydroxy 4Z decenic acid; 3 hydroxyoctanoic acid; 3 Hydroxypentanoic acid; D-Arabitol; L Arabinitol; Acetoacetate; Acetaldehyde; N-Acetyl-D-glucosamine; N-Acetyl-D-mannosamine; N-Acetylneuraminate; R Acetoin; Acetamide; Adenine; Adenosine; 2-Oxoglutarate; Beta-Alanine; Ala L asp L; Ala L glu L; D-Alanine; L-Alanine; AMP; N-Acetyl-D-glucosamine(anhydrous)N-Acetylmuramic acid; L-Arabinose; Alpha-L-Arabinan (3 subunits); Arbutin; L-Arginine; L-Ascorbate; L-Asparagine; L-Aspartate; Biotin; Benzyl alcohol; Calcium; Cellobiose; Cys Gly; Choline; Choline sulfate; N,N'-diacetylchitobiose; Citrate; Chloride; CMP; CO2; Carbon monoxide; Coenzyme A; Co2+; Creatine cytosol; L-Carnitine; Creatinine; Copper; L-Cysteine; Dextrin; 4,5-dihydroxy-2,3-pentanedione; Deoxyribose; 1-deoxy-D-xylulose; Enterochelin; Ethanolamine; Fe2+; Iron (Fe3+); Fe(III)dicitrate; Ferrypyoverdine P putida KT2440 specific; Fe-enterobactin; Folate; D-Fructose; L-fuculose; D-Glucose 1-phosphate; Sn-Glycero-3-phosphocholine; Sn-Glycero-3-phosphoethanolamine; Glycerophosphoglycerol; Sn-Glycero-3-phospho-1-inositol; Glycerophosphoserine; Beta D-Galactose; D-Galactose; Galactomannan(n=4 repeat units mannose, alpha-1,4 man); Galactomannan(n=6 repeat units mannose, alpha-1,4 man); Galactitol; D-Glucosamine; Glycolaldehyde; D-Glucose; Alpha D-glucose; Glucomannan (n=4 repeat units, glc beta-1,4 man); Glucomannan (n=6 repeat units, glc beta-1,4 man); D-Glucarate; L-Glutamine; L-Glutamate; Beta-1,3/1,4-glucan (Barley, n=4, Glc beta1->3,4 Glc); Beta-1,3/1,4-glucan (Barley, n=6, Glc beta1->3,4 Glc); Glutarate; Gly asn L; Gly asp L; Glycine; Gly glu L; Gly pro L C7H12N2O3; D-Glyceraldehyde; Glycine betaine; Glycerol 2-phosphate; Glycerol 3-phosphate; Glycerol; Glycolate; GMP; Guanosine; Reduced glutathione; Guanine; H2O; Hydrogen sulfide; H+; Bicarbonate; L-Histidine; Hydroquinone; Hexanoate (n-C6:0); Hypoxanthine; Isobutanol; L-Isoleucine; Myo-Inositol; Iron bound extracellular staphyloferrin A; Iron bound extracellular staphyloferrin B; Potassium; Lactose; L-Leucine; Lipoate; Laminaribiose; L-Lysine; D-Malate.
Boundary reactions, extracellular space, both ways: Maltose; Maltoheptaose; Maltohexaose; Maltotriose; Maltotetraose; D-Mannose; Mannobiose (beta-1,4); Mannotriose (beta-1,4); Mannotetraose; Melibiose; Methanol; Met L ala L C8H16N2O3S; D-Methionine; L-Methionine; L methionine R oxide; L Methionine S oxide; L-methionine-R-sulfoxide; L-Methionine Sulfoxide; Magnesium; S-Methyl-L-methionine; Manganese; D-Mannitol; Molybdate; Methanesulfonate; Nicotinamide; Ammonium; Nitrite; Nitrate; O2; Octadecenoate (n-C18:1); Ornithine; Phenylacetaldehyde; Phenylethyl alcohol; Phenethylamine; L-Phenylalanine; Protoheme; Phosphate; Propionate (n-C3:0); Propanoyl phosphate; Diphosphate; Phosphonate; L-Proline; Proline-histidine-glutamine tripeptide; O-Phospho-L-serine; Putrescine; Pyoverdine P putida specific; Pyruvate; Alpha-D-Ribose 5-phosphate; Raffinose; Ribitol; D-Ribose; Riboflavin C17H20N4O6; L-Rhamnose; Sulfur; Salmochelin-S4; Salmochelin-S4-Fe-III; Salicin; D-Sorbitol; Selenate; D-Serine; L-Serine; Serine-glutamine-glycine tripeptide; Shikimate; Selenite; Sulfite; Sulfate; Spermidine; Staphyloferrin A; Staphyloferrin B; Succinate; Sucrose; L-tartrate; Taurine; Tetrathionate; Thiamin; L-Threonine; L-Threonine O-3-phosphate; 2 4 6 Trinitrotoluene; Trehalose; L-Tryptophan; Thiosulfate; L-Tyrosine; Undecaprenyl diphosphate; Undecaprenyl phosphate; UMP; Uracil; Urate; Urea; Uridine; L-Valine; Xanthine; Xylotriose; D-Xylose; Xylan (4 backbone units, 1 glcur side chain); Xylobiose; Zinc.